One subsystem of Path2Models BMID000000142144, a genome-scale metabolic model of Mycoplasma haemofelis (strain Ohio2): 31 reactions and 19 genes.
The model assigns no subsystems; reactions are grouped by the KEGG pathway of their KEGG reaction, so a group may be only a fragment of its pathway. Arrows are two-way because the pipeline did not curate directions.

1. ATP:pyruvate 2-O-phosphotransferase, EC 2.7.1.40
   pyruvate + ATP <-> H(+) + ADP + phosphoenolpyruvate  (intracellular)
   Genes: MHF_1543

2. GTP:pyruvate 2-O-phosphotransferase, EC 2.7.1.40
   H(+) + pyruvate + GTP <-> H(+) + GDP(2-) + phosphoenolpyruvate  (intracellular)
   Genes: MHF_1543

3. 2'-Deoxyguanosine 5'-diphosphate:oxidized-thioredoxin 2'-oxidoreductase, EC 1.17.4.1
   thioredoxin + GDP(2-) <-> thioredoxin disulfide + H2O + dGDP  (intracellular)
   Genes: MHF_0088 or MHF_0090

4. ATP:dGMP phosphotransferase, EC 2.7.4.12, 2.7.4.8
   dGDP + ADP <-> ATP + dGMP(2-)  (intracellular)
   Genes: MHF_0253

5. dGTP:pyruvate 2-O-phosphotransferase, EC 2.7.1.40
   pyruvate + dGTP(3-) <-> H(+) + dGDP + phosphoenolpyruvate  (intracellular)
   Genes: MHF_1543

6. ATP:dGDP phosphotransferase, EC 2.7.4.6
   H(+) + ATP + dGDP <-> dGTP(3-) + ADP  (intracellular)
   Genes: MHF_1543

7. Deoxyguanosine 5'-triphosphate:DNA deoxynucleotidyltransferase (DNA-directed), EC 2.7.7.7
   diphosphate(3-) + DNA <-> dGTP(3-) + DNA  (intracellular)
   Genes: MHF_0002 or MHF_0078 or MHF_0081 or MHF_0082 or MHF_0156

8. Deoxyadenosine 5'-triphosphate:DNA deoxynucleotidyltransferase (DNA-directed), EC 2.7.7.7
   diphosphate(3-) + DNA <-> dATP + DNA  (intracellular)
   Genes: MHF_0002 or MHF_0078 or MHF_0081 or MHF_0082 or MHF_0156

9. dATP:pyruvate 2-O-phosphotransferase, EC 2.7.1.40
   pyruvate + dATP <-> H(+) + dADP + phosphoenolpyruvate  (intracellular)
   Genes: MHF_1543

10. 2'-Deoxyadenosine 5'-diphosphate:oxidized-thioredoxin 2'-oxidoreductase, EC 1.17.4.1
   thioredoxin + ADP <-> thioredoxin disulfide + H2O + dADP  (intracellular)
   Genes: MHF_0088 or MHF_0090

11. ATP:dAMP phosphotransferase, EC 2.7.4.11, 2.7.4.3
   dADP + ADP <-> ATP + dAMP  (intracellular)
   Genes: MHF_1512

12. ATP:dADP phosphotransferase, EC 2.7.4.6
   ATP + dADP <-> dATP + ADP  (intracellular)
   Genes: MHF_1543

13. IMP:L-aspartate ligase (GDP-forming), EC 6.3.4.4
   H(+) + IMP(2-) + L-aspartate(1-) + GTP <-> 2 H(+) + GDP(2-) + N(6)-(1,2-dicarboxylatoethyl)-AMP(4-) + phosphate  (intracellular)
   Genes: MHF_1568

14. ATP:GMP phosphotransferase, EC 2.7.4.8
   H(+) + GMP(3-) + ATP <-> GDP(2-) + ADP  (intracellular)
   Genes: MHF_0253

15. ATP:GDP phosphotransferase, EC 2.7.4.6, 2.7.4.8
   H(+) + GTP + ADP <-> ATP + GDP(2-)  (intracellular)
   Genes: MHF_1543

16. ATP:D-ribose-5-phosphate diphosphotransferase, EC 2.7.6.1
   H(+) + AMP + 5-phosphoribosyl diphosphate <-> ATP + D-ribose 5-phosphate  (intracellular)
   Genes: MHF_0013

17. ATP:AMP phosphotransferase, EC 2.7.4.3
   AMP + ATP <-> 2 ADP  (intracellular)
   Genes: MHF_1512

18. Deoxyinosine:orthophosphate ribosyltransferase, EC 2.4.2.1, 2.4.2.4
   hypoxanthine + 2-deoxy-alpha-D-ribose 1-phosphate(2-) <-> phosphate + 2'-deoxyinosine  (intracellular)
   Genes: MHF_0256

19. Adenosine:phosphate alpha-D-ribosyltransferase, EC 2.4.2.1, 2.4.2.28
   adenosine + phosphate <-> adenine + alpha-D-ribose 1-phosphate(2-)  (intracellular)
   Genes: MHF_0256

20. Deoxyadenosine:orthophosphate ribosyltransferase, EC 2.4.2.1, 2.4.2.4
   adenine + 2-deoxy-alpha-D-ribose 1-phosphate(2-) <-> 2'-deoxyadenosine + phosphate  (intracellular)
   Genes: MHF_0256

21. Adenosine ribohydrolase, EC 3.2.2.1, 3.2.2.7, 3.2.2.8
   H2O + adenosine <-> adenine + beta-D-ribose  (intracellular)
   Genes: MHF_0256

22. Xanthosine:orthophosphate ribosyltransferase, EC 2.4.2.-, 2.4.2.1
   9H-xanthine + alpha-D-ribose 1-phosphate(2-) <-> xanthosine + phosphate  (intracellular)
   Genes: MHF_0256

23. inosine:phosphate alpha-D-ribosyltransferase, EC 2.4.2.1, 2.4.2.15, 2.4.2.44
   hypoxanthine + alpha-D-ribose 1-phosphate(2-) <-> inosine + phosphate  (intracellular)
   Genes: MHF_0256

24. guanosine:phosphate alpha-D-ribosyltransferase, EC 2.4.2.1, 2.4.2.15
   guanine + alpha-D-ribose 1-phosphate(2-) <-> guanosine + phosphate  (intracellular)
   Genes: MHF_0256

25. Deoxyguanosine:orthophosphate ribosyltransferase, EC 2.4.2.1, 2.4.2.4
   guanine + 2-deoxy-alpha-D-ribose 1-phosphate(2-) <-> 2'-deoxyguanosine + phosphate  (intracellular)
   Genes: MHF_0256

26. ATP:ADP phosphatransferase, EC 2.4.2.12, 2.7.4.6, 3.6.4.10
   ATP + ADP <-> ATP + ADP  (intracellular)
   Genes: MHF_1543

27. ATP:polynucleotide adenylyltransferase, EC 2.7.7.19, 2.7.7.48, 2.7.7.6
   ATP + A 3'-phosphopolynucleotide <-> diphosphate(3-) + A 3'-phosphopolynucleotide  (intracellular)
   Genes: MHF_0105 or MHF_1506 or MHF_1541 or MHF_1542

28. GTP:RNA guanylyltransferase (DNA-directed), EC 2.7.7.48, 2.7.7.6
   A 3'-phosphopolynucleotide + GTP <-> diphosphate(3-) + A 3'-phosphopolynucleotide  (intracellular)
   Genes: MHF_0105 or MHF_1506 or MHF_1541 or MHF_1542

29. Xanthosine-5'-phosphate:ammonia ligase (AMP-forming), EC 6.3.4.1, 6.3.5.2
   2 H(+) + diphosphate(3-) + GMP(3-) + AMP <-> NH4(+) + 5'-xanthylate(2-) + ATP  (intracellular)
   Genes: MHF_0057

30. IMP:NAD+ oxidoreductase, EC 1.1.1.205
   H(+) + NADH(2-) + 5'-xanthylate(2-) <-> IMP(2-) + H2O + NAD(+)  (intracellular)
   Genes: MHF_0056

31. Xanthosine-5'-phosphate:L-glutamine amido-ligase (AMP-forming), EC 6.3.4.1, 6.3.5.2
   H2O + 5'-xanthylate(2-) + ATP + L-glutamine zwitterion <-> 2 H(+) + diphosphate(3-) + GMP(3-) + AMP + L-glutamate  (intracellular)
   Genes: MHF_0057

Subsystem: Purine metabolism